Glycine, serine and threonine metabolism in an organism or community that the file does not name
Subsystem of SRR9274653.asm1 (Gibbons-Lab/2021_microbiome_course_data), a genome-scale metabolic model of an organism or community that the file does not name. It holds 7 reactions and 6 genes.
The model file names no subsystems; reactions are grouped by the subsystem or pathway that their identifiers have in BiGG, VMH, KEGG or MetaCyc, so a group may be only a fragment of its pathway.

reaction | equation | compartment | EC | gene rule | PMID
CHOLD3 | Choline + NADP+ => Betaine aldehyde + H+ + NADPH | cytosol | - | k141_30_516 or k141_8_21 | -
Betaine-aldehyde dehydrogenase | Betaine aldehyde + H2O + NAD+ => Glycine betaine + 2 H+ + NADH | cytosol | 1.2.1.8 | - | -
Glycine-cleavage complex | Glycine + H+ + Lipoylprotein S2X => S Aminomethyldihydrolipoylprotein CH6NS2X + CO2 | cytosol | 1.4.4.2 | k141_1_15 | -
2-Oxobutanoate dehydrogenase, cytosolic | 2-Oxobutanoate + CoA + NAD+ => CO2 + NADH + Propanoyl-CoA | cytosol | - | k141_28_14 | -
SERDA | L-Serine => 2-aminoprop-2-enoate + H2O + H+ | cytosol | - | k141_30_229 | -
APDH | 2-aminoprop-2-enoate + H2O + H+ => Ammonium + Pyruvate | cytosol | - | - | -
L-serine ammonia-lyase | L-Serine => H+ + Ammonia + Pyruvate | cytosol | 4.3.1.15, 4.3.1.17, 4.3.1.19 | k141_27_2 | -